One subsystem of AGORA2 Escherichia coli KTE154, a genome-scale metabolic model of Escherichia coli KTE154, version 2.01: 7 reactions and 10 genes.

1. 2-Dehydro-3-deoxy-L-arabinonate hydro-lyase, EC 4.2.1.43
   2-Dehydro-3-deoxy-L-pentonate -> 2,5-Dioxopentanoate + H2O  (cytosol)
   Genes: WP_000048190.1 or A317_RS00360

2. L-ascorbate 6-phosphate lactonase, EC 3.1.1.-
   L-ascorbate-6-phosphate + H2O -> 3-keto-L-gulonate-6-phosphate + H+  (cytosol)
   Genes: A317_RS11825

3. galactarate dehydratase, EC 4.2.1.42
   D-Galactarate -> 5-Dehydro-4-deoxy-D-glucarate + H2O  (cytosol)
   Genes: (A317_RS05940 or WP_001273753.1) or (A317_RS09570 or WP_001226602.1)

4. 5-dehydro-4-deoxyglucarate aldolase, EC 4.1.2.20
   5-Dehydro-4-deoxy-D-glucarate -> 2-Hydroxy-3-oxopropanoate + Pyruvate  (cytosol)
   Genes: A317_RS05930

5. 2-dehydro-3-deoxyglucarate aldolase (EC 4.1.2.20)
   2-Hydroxy-3-oxopropanoate + Pyruvate <-> 2-Dehydro-3-deoxy-D-glucarate  (cytosol)
   Genes: A317_RS05930

6. glucarate dehydratase, EC 4.2.1.40
   D-glucarate(2-) -> 5-Dehydro-4-deoxy-D-glucarate + H2O  (cytosol)
   Genes: WP_000098255.1 or A317_RS04070

7. D-glucarate hydro-lyase, EC 4.2.1.40
   D-glucarate(2-) -> 2-Dehydro-3-deoxy-D-glucarate + H2O  (cytosol)
   Genes: WP_000098255.1 or A317_RS04070

Subsystem: Ascorbate and aldarate metabolism